Pathway: Starch and sucrose metabolism - Streptococcus mutans UA159-FR
KEGG pathway smua00500
Organism: Streptococcus mutans UA159-FR (Prokaryotes > Bacteria > Bacilli > Streptococcus)
Projected from a reference pathway through KEGG orthologs, so not all of it need apply to this organism.
Class: Metabolism > Carbohydrate metabolism

## Glycogen biosynthesis, glucose-1P => glycogen/starch (module M00854, complete in this genome)
(1) D-Glucose 1-phosphate => UDP-glucose. UTP + D-Glucose 1-phosphate <=> Diphosphate + UDP-glucose (R00289, EC 2.7.7.9). Catalysed by UTP--glucose-1-phosphate uridylyltransferase: ugp2 (SMUFR_0271).
(2) UDP-glucose => Amylose. Reaction R00292. No gene is listed for this step.
(3) From the substrate of step 1: D-Glucose 1-phosphate => ADP-glucose. ATP + D-Glucose 1-phosphate <=> Diphosphate + ADP-glucose (R00948, EC 2.7.7.27). Catalysed by glucose-1-phosphate adenylyltransferase: SMUFR_1335.
(4) ADP-glucose => Amylose. ADP-glucose + Amylose <=> ADP + Amylose (R02421, EC 2.4.1.21). Catalysed by starch synthase: SMUFR_1334.
(5) Amylose <=> Starch (R02110, EC 2.4.1.18). Catalysed by 1,4-alpha-glucan branching enzyme: SMUFR_1337.

## Glycogen degradation, glycogen => glucose-6P (module M00855, complete in this genome)
(1) Starch => D-Glucose 1-phosphate. Starch + Orthophosphate <=> Amylose + D-Glucose 1-phosphate (R02111, EC 2.4.1.1). Catalysed by glycogen phosphorylase: SMUFR_1333; 4-alpha-glucanotransferase: SMUFR_1358; pullulanase: SMUFR_1338.
(2) D-Glucose 1-phosphate <=> D-Glucose 6-phosphate (R08639, EC 5.4.2.2). Catalysed by phosphoglucomutase: pgm (SMUFR_0940).

## Further reactions
- D-Glucose => D-Glucose 6-phosphate. ATP + D-Glucose <=> ADP + D-Glucose 6-phosphate (R00299, EC 2.7.1.2). Catalysed by glucokinase: glk (SMUFR_0469).
- D-Glucose 6-phosphate <=> D-Fructose 6-phosphate (R00771, EC 5.3.1.9). Catalysed by glucose-6-phosphate isomerase: pgi (SMUFR_0259).
- alpha,alpha'-Trehalose 6-phosphate => D-Glucose + D-Glucose 6-phosphate. H2O + alpha,alpha'-Trehalose 6-phosphate <=> D-Glucose + D-Glucose 6-phosphate (R00837, EC 3.2.1.93). Catalysed by trehalose-6-phosphate hydrolase: treC (SMUFR_1773).
- alpha,alpha-Trehalose => alpha,alpha'-Trehalose 6-phosphate. alpha,alpha-Trehalose + Protein N(pi)-phospho-L-histidine <=> alpha,alpha'-Trehalose 6-phosphate + Protein histidine (R02780, EC 2.7.1.201). Catalysed by trehalose PTS system EIIBC or EIIBCA component: treP (SMUFR_1774).
- Cellobiose => 6-Phospho-beta-D-glucosyl-(1,4)-D-glucose. Protein N(pi)-phospho-L-histidine + Cellobiose <=> Protein histidine + 6-Phospho-beta-D-glucosyl-(1,4)-D-glucose (R11172, EC 2.7.1.205). Catalysed by cellobiose PTS system EIIA component: SMUFR_1387; cellobiose PTS system EIIB component: SMUFR_1389; cellobiose PTS system EIIC component: SMUFR_1385.
- 6-Phospho-beta-D-glucosyl-(1,4)-D-glucose => D-Glucose 6-phosphate + D-Glucose. 6-Phospho-beta-D-glucosyl-(1,4)-D-glucose + H2O <=> D-Glucose + D-Glucose 6-phosphate (R00839, EC 3.2.1.86). Catalysed by 6-phospho-beta-glucosidase: bglA (SMUFR_0857), bglA (SMUFR_0962), SMUFR_1390.
- Starch <=> Dextrin + Maltose (R02112, EC 3.2.1.1). Catalysed by alpha-amylase: SMUFR_1380.
- Maltose => Maltose 6'-phosphate. Protein N(pi)-phospho-L-histidine + Maltose <=> Protein histidine + Maltose 6'-phosphate (R04111, EC 2.7.1.208). Catalysed by maltose PTS system EIICB or EIICBA component: crr (SMUFR_1780).
- Maltose 6'-phosphate => Maltose. Maltose 6'-phosphate + H2O <=> Maltose + Orthophosphate (R10486, EC 3.1.3.90). Catalysed by maltose 6'-phosphate phosphatase: SMUFR_1779.
- Maltose => D-Glucose + Amylose. Amylose + n D-Glucose <=> n Maltose (R05196, EC 2.4.1.25). Catalysed by 4-alpha-glucanotransferase: SMUFR_1358.
- Maltodextrin => Maltose. Maltodextrin + H2O <=> Maltose (R11262, EC 3.2.1.1). Catalysed by alpha-amylase: SMUFR_1380.
- Sucrose => D-Glucose + D-Fructose. Sucrose + H2O <=> D-Fructose + D-Glucose (R00801, EC 3.2.1.26). Catalysed by beta-fructofuranosidase: sacA (SMUFR_1605).
- D-Fructose => D-Fructose 6-phosphate. ATP + D-Fructose <=> ADP + D-Fructose 6-phosphate (R00760, EC 2.7.1.4). Catalysed by fructokinase: scrK (SMUFR_1603).
- Sucrose <=> D-Fructose + D-Glucose 1-phosphate. Sucrose + Orthophosphate <=> D-Fructose + D-Glucose 1-phosphate (R00803, EC 2.4.1.7). Catalysed by sucrose phosphorylase: SMUFR_0769.
- Sucrose => Sucrose 6-phosphate. Sucrose + Protein N(pi)-phospho-L-histidine <=> Sucrose 6-phosphate + Protein histidine (R00811, EC 2.7.1.211). Catalysed by sucrose PTS system EIIBCA or EIIBC component: scrA (SMUFR_1604).
- Sucrose 6-phosphate => D-Fructose + D-Glucose 6-phosphate. Sucrose 6-phosphate + H2O <=> D-Fructose + D-Glucose 6-phosphate (R03921, EC 3.2.1.26). Catalysed by beta-fructofuranosidase: sacA.
- Sucrose => D-Fructose + Dextran. Sucrose + Dextran <=> D-Fructose + Dextran (R02120, EC 2.4.1.5). Catalysed by dextransucrase: SMUFR_0792, SMUFR_0875, SMUFR_0876.
- Dextran <=> Isomaltose (R11309, EC 3.2.1.11). Catalysed by dextranase: dexA (SMUFR_1776).

## Modules complete in this genome
- Glycogen degradation, glycogen => glucose-6P (M00855)
- Glycogen biosynthesis, glucose-1P => glycogen/starch (M00854)
